Transport of unknown mechanism in an organism or community that the file does not name
Subsystem of SRR9205599.asm1 (Gibbons-Lab/2021_microbiome_course_data), a genome-scale metabolic model of an organism or community that the file does not name. It holds 8 reactions and 1 gene.
The model file names no subsystems; reactions are grouped by the subsystem or pathway that their identifiers have in BiGG, VMH, KEGG or MetaCyc, so a group may be only a fragment of its pathway.

- Acetamide [extracellular space] -> Acetamide [cytosol]. Acetamide transport, extracellular, no gene assigned.
- Biotin [cytosol] <-> Biotin [extracellular space]. Release of biotin across the basolatral membrane, no gene assigned.
- 2,3-Dihydroxybenzoate [cytosol] + H+ [cytosol] -> 2,3-dihydroxybenzoate [extracellular space]. DH23t, no gene assigned.
- Hydroxylamine [extracellular space] -> Hydroxylamine [cytosol]. HAMt, no gene assigned.
- Isobutanol [cytosol] -> Isobutanol [extracellular space]. IBTOLt, no gene assigned.
- Isovalerate [cytosol] -> Isovalerate [extracellular space]. IVALt, no gene assigned.
- (R)-mevalonate [extracellular space] <-> (R)-mevalonate [cytosol]. MEVRt, no gene assigned.
- Phosphate [cytosol] -> Phosphate [extracellular space]. Inorganic phosphate exchange, diffusion, encoded by k141_4_35.